Tyrosine metabolism in Bartonella quintana Toulouse
Subsystem of AGORA2 Bartonella quintana Toulouse, a genome-scale metabolic model of Bartonella quintana Toulouse, version 2.01. It holds 4 reactions and 3 genes.

reaction | equation | compartment | EC | gene rule | PMID
L_AROND: Arogenate dehydrogenase (NAD+) | L-Arogenate + NAD+ <-> CO2 + NADH + L-tyrosine | cytosol | 1.3.1.43 | 283165.4.1437_23.peg | -
TYRTA: Tyrosine Transaminase | 2-Oxoglutarate + L-tyrosine <-> 3-(4-hydroxyphenyl)pyruvate + L-glutamate | cytosol | 2.6.1.1, 2.6.1.5, 2.6.1.57, 2.6.1.9 | 283165.4.1000_17_21.peg or 283165.4.1000_17_21.peg | -
PPND: prephenate dehydrogenase | NAD+ + Prephenate -> 3-(4-hydroxyphenyl)pyruvate + CO2 + NADH | cytosol | 1.3.1.12 | 283165.4.1437_23.peg | -
PPND2: PrephenateNADP+ oxidoreductase(decarboxylating) | NADP+ + Prephenate -> 3-(4-hydroxyphenyl)pyruvate + CO2 + NADPH | cytosol | 1.3.1.13 | 283165.6.peg.1598 | -